AGORA2 Enterococcus faecalis 599951: Inositol phosphate metabolism
Organism: Enterococcus faecalis 599951
9 reactions and 6 genes.

reaction | equation | compartment | EC | gene rule | PMID
MI1PP: Myo-Inositol 1-Phosphatase | H2O + 1D-myo-inositol 1-phosphate(2-) -> myo-inositol + phosphate | cytosol | 3.1.3.25 | WM3_RS17915 | -
INS2D: inositol 2 dehydrogenase | myo-inositol + NAD+ -> 2-Inosose + H+ + NADH | cytosol | 1.1.1.18 | WM3_RS17340 | -
2INSD: 2-Inosose dehydratase | 2-Inosose -> D-2,3-Diketo 4-deoxy-epi-inositol + H2O | cytosol | 4.2.1.44 | WM3_RS17335 | -
DKDID: D-2,3-Diketo 4-deoxy-epi-inositol dehydratase | D-2,3-Diketo 4-deoxy-epi-inositol + H2O -> 2-deoxy-5-keto-D-gluconic acid + H+ | cytosol | 3.7.1 | WM3_RS17360 | -
5DGCLURI: 5-deoxy-glucuronate isomerase (EC 5.3.1.-) | 5-Deoxy glucuronic acid <-> 2-deoxy-5-keto-D-gluconic acid | cytosol | 5.3.1.30 | WM3_RS17355 | -
D5KGK: 2-Deoxy-5-Keto-D-gluconate kinase | ATP + 2-deoxy-5-keto-D-gluconic acid -> ADP + 6-phosphonato-5-dehydro-2-deoxy-D-gluconate(3-) + H+ | cytosol | 2.7.1.92 | WM3_RS17365 and WM3_RS17355 | -
DKDID2: D-2,3-Dikety 4-deoxy-epi-inisitol dehydratase | D-2,3-Diketo 4-deoxy-epi-inositol + H2O -> 5-Deoxy glucuronic acid + H+ | cytosol | 3.7.1.22 | WM3_RS17360 | -
MI3PP: Myo-Inositol 3-Phosphatase | H2O + 1D-myo-inositol 3-phosphate(2-) -> myo-inositol + phosphate | cytosol | 3.1.3.25 | WM3_RS17915 | -
MI4PP: Myo-Inositol 4-Phosphatase | H2O + 1D-myo-inositol 4-phosphate(2-) -> myo-inositol + phosphate | cytosol | 3.1.3.25 | WM3_RS17915 | -